One subsystem of NceranaeBRL01 (maureencarey/paradigm), a genome-scale metabolic model of an organism or community that the file does not name: 8 reactions and 6 genes.
The model file names no subsystems; reactions are grouped by the subsystem or pathway that their identifiers have in BiGG, VMH, KEGG or MetaCyc, so a group may be only a fragment of its pathway.

1. Ribose-5-phosphate isomerase, EC 5.3.1.6
   Alpha-D-Ribose 5-phosphate => D-Ribulose 5-phosphate  (cytosol)
   Genes: NCER_102078-t26_1-p1

2. Ribulose 5-phosphate 3-epimerase, EC 5.1.3.1
   D-Ribulose 5-phosphate => D-Xylulose 5-phosphate  (cytosol)
   Genes: NCER_100333-t26_1-p1

3. Transketolase, EC 2.2.1.1
   Alpha-D-Ribose 5-phosphate + D-Xylulose 5-phosphate => Glyceraldehyde 3-phosphate + Sedoheptulose 7-phosphate  (cytosol)
   Genes: NCER_100905-t26_1-p1

4. Phosphofructokinase (s7p), EC 2.7.1.11
   ATP + Sedoheptulose 7-phosphate => ADP + H+ + Sedoheptulose 1,7-bisphosphate  (cytosol)
   Genes: (NCER_102427-t26_1-p1 and NCER_102427-t26_1-p1) or NCER_102427-t26_1-p1

5. Transketolase, EC 2.2.1.1
   D-Erythrose 4-phosphate + D-Xylulose 5-phosphate => D-Fructose 6-phosphate + Glyceraldehyde 3-phosphate  (cytosol)
   Genes: NCER_100905-t26_1-p1

6. Ribulose 5-Phosphate 3-Epimerase
   2 D-Ribulose 5-phosphate => 2 D-Xylulose 5-phosphate  (cytosol)

7. Glucose 6-phosphate dehydrogenase, EC 1.1.1.49, 1.1.1.363
   D-Glucose 6-phosphate + NADP+ => 6-phospho-D-glucono-1,5-lactone + H+ + NADPH  (cytosol)
   Genes: NCER_100052-t26_1-p1

8. Phosphogluconate dehydrogenase, EC 1.1.1.44, 1.1.1.351
   6-Phospho-D-gluconate + NADP+ => CO2 + NADPH + D-Ribulose 5-phosphate  (cytosol)
   Genes: NCER_101118-t26_1-p1

Genes: NCER_102078-t26_1-p1, NCER_100905-t26_1-p1, NCER_100052-t26_1-p1, NCER_101118-t26_1-p1, NCER_102427-t26_1-p1, NCER_100333-t26_1-p1

Subsystem: Pentose phosphate pathway